One subsystem of ec042 (PaulineGHG/aucomana), a genome-scale metabolic model of an organism or community that the file does not name: 3 reactions and 3 genes.

reaction | equation | compartment | EC | gene rule | PMID
luteolin triglucoronide β-glucuronidase | luteolin 7-O-[β-D-glucosyluronate-(1,2)-β-D-glucosiduronate]-4'-O-β-D-glucosiduronate + H2O => luteolin 7-O-β-D-diglucuronide + β-D-glucuronate | cytosol | - | EC042_1785 | -
luteolin-7-O-diglucuronide peroxidase | 2 luteolin 7-O-β-D-diglucuronide + hydrogen peroxide => 2 a radical of luteolin-7-O-diglucuronide + 2 H2O | cytosol | - | (EC042_4318) or (EC042_2681) | -
luteolin monoglucuronide β-glucuronidase | luteolin 7-O-β-D-glucuronide + H2O => luteolin + β-D-glucuronate + H+ | cytosol | - | EC042_1785 | -

Subsystem: luteolin triglucuronide degradation